A KEGG organism pathway
Organism: Malaciobacter halophilus (Prokaryotes > Bacteria > Campylobacterota > Malaciobacter)
Derived from the reference map by orthology, which does not show that the pathway is active here.

Reaction sequence 1
(1) L-Aspartate <=> 4-Phospho-L-aspartate. ATP + L-Aspartate <=> ADP + 4-Phospho-L-aspartate (R00480, EC 2.7.2.4). Catalysed by aspartate kinase: lysC (AHALO_1391), AHALO_1557.
(2) 4-Phospho-L-aspartate <=> L-Aspartate 4-semialdehyde. L-Aspartate 4-semialdehyde + Orthophosphate + NADP+ <=> 4-Phospho-L-aspartate + NADPH + H+ (R02291, EC 1.2.1.11). Catalysed by aspartate-semialdehyde dehydrogenase: asd (AHALO_1859).
(3) L-Aspartate 4-semialdehyde <=> L-2,4-Diaminobutanoate. L-Glutamate + L-Aspartate 4-semialdehyde <=> 2-Oxoglutarate + L-2,4-Diaminobutanoate (R06977, EC 2.6.1.76). Catalysed by diaminobutyrate-2-oxoglutarate transaminase: ectB (AHALO_1553), gabT (AHALO_1643).
(4) L-2,4-Diaminobutanoate <=> N(gamma)-Acetyldiaminobutyrate. L-2,4-Diaminobutanoate + Acetyl-CoA <=> N(gamma)-Acetyldiaminobutyrate + CoA (R06978, EC 2.3.1.178). Catalysed by L-2,4-diaminobutyric acid acetyltransferase: ectA (AHALO_1552).
(5) N(gamma)-Acetyldiaminobutyrate <=> Ectoine. N(gamma)-Acetyldiaminobutyrate <=> H2O + Ectoine (R06979, EC 4.2.1.108). Catalysed by L-ectoine synthase: ectC (AHALO_1554).

Reaction sequence 2
(1) D-Fructose 6-phosphate + D-Glyceraldehyde 3-phosphate <=> D-Erythrose 4-phosphate + D-Xylulose 5-phosphate (R01067, EC 2.2.1.1). Catalysed by transketolase: tkt (AHALO_2470), AHALO_2567, AHALO_2568.
(2) D-Erythrose 4-phosphate + D-Fructose 6-phosphate <=> Sedoheptulose 7-phosphate + D-Glyceraldehyde 3-phosphate. Sedoheptulose 7-phosphate + D-Glyceraldehyde 3-phosphate <=> D-Erythrose 4-phosphate + D-Fructose 6-phosphate (R08575, EC 2.2.1.2). Catalysed by transaldolase: tal (AHALO_2410).
(3) Sedoheptulose 7-phosphate + D-Glyceraldehyde 3-phosphate <=> D-Ribose 5-phosphate + D-Xylulose 5-phosphate (R01641, EC 2.2.1.1). Catalysed by transketolase: tkt, AHALO_2567, AHALO_2568.
(4) D-Xylulose 5-phosphate <=> D-Ribulose 5-phosphate. D-Ribulose 5-phosphate <=> D-Xylulose 5-phosphate (R01529, EC 5.1.3.1). Catalysed by ribulose-phosphate 3-epimerase: rpe (AHALO_1801).
(5) D-Ribulose 5-phosphate <=> D-Ribose 5-phosphate. D-Ribose 5-phosphate <=> D-Ribulose 5-phosphate (R01056, EC 5.3.1.6). Catalysed by ribose 5-phosphate isomerase B: rpiB (AHALO_0772).

Reaction sequence 3
(1) Sulfate <=> Adenylyl sulfate. ATP + Sulfate <=> Diphosphate + Adenylyl sulfate (R00529, EC 2.7.7.4). Catalysed by sulfate adenylyltransferase subunit 1: cysN1 (AHALO_0818), cysN2 (AHALO_2694); sulfate adenylyltransferase subunit 2: cysD1 (AHALO_0817), cysD2 (AHALO_2693); sulfate adenylyltransferase: AHALO_2563.
(2) Adenylyl sulfate <=> 3'-Phosphoadenylyl sulfate. ATP + Adenylyl sulfate <=> ADP + 3'-Phosphoadenylyl sulfate (R00509, EC 2.7.1.25). Catalysed by adenylylsulfate kinase: AHALO_0819, cysC (AHALO_0820).
(3) 3'-Phosphoadenylyl sulfate <=> Sulfite. Thioredoxin + 3'-Phosphoadenylyl sulfate <=> Thioredoxin disulfide + Sulfite + Adenosine 3',5'-bisphosphate (R02021, EC 1.8.4.8). Catalysed by phosphoadenosine phosphosulfate reductase: cysH (AHALO_2692).
(4) Sulfite <=> Hydrogen sulfide. Hydrogen sulfide + 6 Oxidized ferredoxin + 3 H2O <=> Sulfite + 6 Reduced ferredoxin + 6 H+ (R00859, EC 1.8.7.1). Catalysed by sulfite reductase (ferredoxin): nirA (AHALO_2301), cysI (AHALO_2695).

Reaction sequence 4
(1) Nitrate => Nitrite. Nitrite + Acceptor + H2O <=> Nitrate + Reduced acceptor (R00798, EC 1.7.99.-). Catalysed by nitrate reductase (cytochrome): napA (AHALO_0423); nitrate reductase (cytochrome), electron transfer subunit: napB (AHALO_0420). Alternatively: 2 Ferrocytochrome + Nitrate <=> 2 Ferricytochrome + Nitrite + H2O (R03071, EC 1.9.6.1). Catalysed by nitrate reductase (cytochrome): napA.
(2) Nitrite <=> Ammonia. Ammonia + 2 H2O + 6 Ferricytochrome c <=> Nitrite + 6 Ferrocytochrome c + 6 H+ (R05712, EC 1.7.2.2). Catalysed by nitrite reductase (cytochrome c-552): nrfA (AHALO_0413); cytochrome c nitrite reductase small subunit: nrfH (AHALO_0414).

Reaction sequence 5
(1) Acetyl-CoA <=> Acetyl phosphate. Acetyl-CoA + Orthophosphate <=> CoA + Acetyl phosphate (R00230, EC 2.3.1.8). Catalysed by phosphate acetyltransferase: pta (AHALO_0564).
(2) Acetyl phosphate <=> Acetate. ATP + Acetate <=> ADP + Acetyl phosphate (R00315, EC 2.7.2.1). Catalysed by acetate kinase: ackA1 (AHALO_0563), ackA2 (AHALO_0565).

Reaction sequence 6 (genes listed for only part of it)
(1) Acetyl-CoA <=> Pyruvate. 2 Reduced ferredoxin + Acetyl-CoA + CO2 + 2 H+ <=> 2 Oxidized ferredoxin + Pyruvate + CoA (R01196, EC 1.2.7.1, 1.2.7.11). Catalysed by 2-oxoglutarate/2-oxoacid ferredoxin oxidoreductase subunit alpha: oorA (AHALO_1792); 2-oxoglutarate/2-oxoacid ferredoxin oxidoreductase subunit beta: oorB (AHALO_1793); pyruvate-ferredoxin/flavodoxin oxidoreductase: por (AHALO_0171). Alternatively: Pyruvate + CoA + Oxidized flavodoxin <=> Acetyl-CoA + CO2 + Reduced flavodoxin (R10866, EC 1.2.8.1). Catalysed by pyruvate-ferredoxin/flavodoxin oxidoreductase: por.
(2) Pyruvate <=> Phosphoenolpyruvate. Reaction R00199 or R00206. No gene is listed for this step.
(3) Phosphoenolpyruvate <=> Oxaloacetate. Reaction R00345. No gene is listed for this step.
* Alternative to steps 2-3: Pyruvate <=> Oxaloacetate. ATP + Pyruvate + HCO3- <=> ADP + Orthophosphate + Oxaloacetate (R00344, EC 6.4.1.1). Catalysed by pyruvate carboxylase subunit A: pycA (AHALO_1064); pyruvate carboxylase subunit B: oadA (AHALO_1372).
(4) Oxaloacetate <=> (S)-Malate. (S)-Malate + NAD+ <=> Oxaloacetate + NADH + H+ (R00342, EC 1.1.1.37). Catalysed by malate dehydrogenase: mdh (AHALO_1738).
(5) (S)-Malate <=> Fumarate. (S)-Malate <=> Fumarate + H2O (R01082, EC 4.2.1.2). Catalysed by fumarate hydratase, class I: fumA (AHALO_1278); fumarate hydratase, class II: fumC (AHALO_1276).
(6) Fumarate <=> Succinate. Quinone + Succinate <=> Hydroquinone + Fumarate (R02164, EC 1.3.5.1). Catalysed by succinate dehydrogenase flavoprotein subunit: frdA1 (AHALO_2293), frdA2 (AHALO_2460); succinate dehydrogenase iron-sulfur subunit: frdB1 (AHALO_2294), frdB2 (AHALO_2459); succinate dehydrogenase subunit C: frdC1 (AHALO_2292), frdC2 (AHALO_2461).
(7) Succinate <=> Succinyl-CoA. ATP + Succinate + CoA <=> ADP + Orthophosphate + Succinyl-CoA (R00405, EC 6.2.1.5). Catalysed by succinyl-CoA synthetase alpha subunit: sucD (AHALO_2306); succinyl-CoA synthetase beta subunit: sucC (AHALO_2305).
(8) Succinyl-CoA <=> 2-Oxoglutarate. 2 Reduced ferredoxin + Succinyl-CoA + CO2 + 2 H+ <=> 2 Oxidized ferredoxin + 2-Oxoglutarate + CoA (R01197, EC 1.2.7.11, 1.2.7.3). Catalysed by 2-oxoglutarate/2-oxoacid ferredoxin oxidoreductase subunit alpha: oorA; 2-oxoglutarate/2-oxoacid ferredoxin oxidoreductase subunit beta: oorB; 2-oxoglutarate ferredoxin oxidoreductase subunit delta: oorD (AHALO_1791); 2-oxoglutarate ferredoxin oxidoreductase subunit gamma: oorC (AHALO_1794).
(9) 2-Oxoglutarate <=> Isocitrate. Isocitrate + NADP+ <=> 2-Oxoglutarate + CO2 + NADPH + H+ (R00267, EC 1.1.1.42). Catalysed by isocitrate dehydrogenase: icd (AHALO_1594).
(10) Isocitrate <=> cis-Aconitate. Isocitrate <=> cis-Aconitate + H2O (R01900, EC 4.2.1.3). Catalysed by aconitate hydratase 2 / 2-methylisocitrate dehydratase: acnB (AHALO_1101).
(11) cis-Aconitate <=> Citrate. Citrate <=> cis-Aconitate + H2O (R01325, EC 4.2.1.3). Catalysed by aconitate hydratase 2 / 2-methylisocitrate dehydratase: acnB.
(12) Citrate <=> (3S)-Citryl-CoA. Reaction R01322. No gene is listed for this step.
(13) (3S)-Citryl-CoA <=> Oxaloacetate + Acetyl-CoA. Reaction R00354. No gene is listed for this step.

Reaction sequence 7 (genes listed for only part of it)
(1) CO2 + D-Ribulose 1,5-bisphosphate <=> 3-Phospho-D-glycerate. Reaction R00024. No gene is listed for this step.
(2) 3-Phospho-D-glycerate <=> 3-Phospho-D-glyceroyl phosphate. ATP + 3-Phospho-D-glycerate <=> ADP + 3-Phospho-D-glyceroyl phosphate (R01512, EC 2.7.2.3). Catalysed by phosphoglycerate kinase: pgk (AHALO_0261).
(3) 3-Phospho-D-glyceroyl phosphate <=> D-Glyceraldehyde 3-phosphate. D-Glyceraldehyde 3-phosphate + Orthophosphate + NAD+ <=> 3-Phospho-D-glyceroyl phosphate + NADH + H+ (R01061, EC 1.2.1.12). Catalysed by glyceraldehyde 3-phosphate dehydrogenase (phosphorylating): gapA (AHALO_0260).
(4) D-Glyceraldehyde 3-phosphate <=> Glycerone phosphate (R01015, EC 5.3.1.1). Catalysed by triosephosphate isomerase (TIM): tpiA (AHALO_0262).
(5) D-Glyceraldehyde 3-phosphate + Glycerone phosphate <=> D-Fructose 1,6-bisphosphate. D-Fructose 1,6-bisphosphate <=> Glycerone phosphate + D-Glyceraldehyde 3-phosphate (R01068, EC 4.1.2.13). Catalysed by fructose-bisphosphate aldolase, class II: fbaA (AHALO_0440).
(6) D-Fructose 1,6-bisphosphate <=> D-Fructose 6-phosphate. D-Fructose 1,6-bisphosphate + H2O <=> D-Fructose 6-phosphate + Orthophosphate (R00762, EC 3.1.3.11). Catalysed by fructose-1,6-bisphosphatase I: fbp (AHALO_1378).
(7) D-Fructose 6-phosphate + D-Glyceraldehyde 3-phosphate <=> D-Erythrose 4-phosphate + D-Xylulose 5-phosphate. Reaction R01067 (tkt, AHALO_2567, AHALO_2568), as in step 1 of reaction sequence 2.
(8) D-Erythrose 4-phosphate + Glycerone phosphate <=> Sedoheptulose 1,7-bisphosphate. Sedoheptulose 1,7-bisphosphate <=> Glycerone phosphate + D-Erythrose 4-phosphate (R01829, EC 4.1.2.13). Catalysed by fructose-bisphosphate aldolase, class II: fbaA.
(9) From the product of step 7: D-Erythrose 4-phosphate + D-Fructose 6-phosphate <=> Sedoheptulose 7-phosphate + D-Glyceraldehyde 3-phosphate. Reaction R08575 (tal), as in step 2 of reaction sequence 2.
(10) From the product of step 8: Sedoheptulose 1,7-bisphosphate <=> Sedoheptulose 7-phosphate. Reaction R01845. No gene is listed for this step.
(11) Sedoheptulose 7-phosphate + D-Glyceraldehyde 3-phosphate <=> D-Ribose 5-phosphate + D-Xylulose 5-phosphate. Reaction R01641 (tkt, AHALO_2567, AHALO_2568), as in step 3 of reaction sequence 2.
(12) D-Ribose 5-phosphate <=> D-Ribulose 5-phosphate. Reaction R01056 (rpiB), as in step 5 of reaction sequence 2.
(13) From the product of step 11: D-Xylulose 5-phosphate <=> D-Ribulose 5-phosphate. Reaction R01529 (rpe), as in step 4 of reaction sequence 2.
(14) D-Ribulose 5-phosphate <=> D-Ribulose 1,5-bisphosphate. Reaction R01523. No gene is listed for this step.

Reaction sequence 8 (genes listed for only part of it)
(1) beta-D-Glucose 6-phosphate <=> D-Glucono-1,5-lactone 6-phosphate. Reaction R02736 or R10907. No gene is listed for this step.
(2) D-Glucono-1,5-lactone 6-phosphate <=> 6-Phospho-D-gluconate. Reaction R02035. No gene is listed for this step.
(3) 6-Phospho-D-gluconate <=> D-Ribulose 5-phosphate. Reaction R01528 or R10221. No gene is listed for this step.
(4) D-Ribulose 5-phosphate <=> D-Xylulose 5-phosphate. Reaction R01529 (rpe), as in step 4 of reaction sequence 2.
(5) From the product of step 3: D-Ribulose 5-phosphate <=> D-Ribose 5-phosphate. Reaction R01056 (rpiB), as in step 5 of reaction sequence 2.
(6) D-Ribose 5-phosphate + D-Xylulose 5-phosphate <=> Sedoheptulose 7-phosphate + D-Glyceraldehyde 3-phosphate. Reaction R01641 (tkt, AHALO_2567, AHALO_2568), as in step 3 of reaction sequence 2.
(7) Sedoheptulose 7-phosphate + D-Glyceraldehyde 3-phosphate <=> D-Erythrose 4-phosphate + D-Fructose 6-phosphate. Reaction R08575 (tal), as in step 2 of reaction sequence 2.
(8) D-Erythrose 4-phosphate + D-Xylulose 5-phosphate <=> D-Fructose 6-phosphate + D-Glyceraldehyde 3-phosphate. Reaction R01067 (tkt, AHALO_2567, AHALO_2568), as in step 1 of reaction sequence 2.
(9) D-Fructose 6-phosphate <=> alpha-D-Glucose 6-phosphate. alpha-D-Glucose 6-phosphate <=> D-Fructose 6-phosphate (R13199, EC 5.3.1.9). Catalysed by glucose-6-phosphate isomerase: pgi (AHALO_0798).
(10) alpha-D-Glucose 6-phosphate <=> beta-D-Glucose 6-phosphate (R02739, EC 5.3.1.9). Catalysed by glucose-6-phosphate isomerase: pgi.

Reaction sequence 9
(1) Oxaloacetate + Propanoyl-CoA <=> 2-Methylcitrate. 2-Methylcitrate + CoA <=> Propanoyl-CoA + Oxaloacetate + H2O (R00931, EC 2.3.3.5). Catalysed by 2-methylcitrate synthase: prpC (AHALO_2328).
(2) 2-Methylcitrate <=> 2-Methyl-trans-aconitate. 2-Methylcitrate <=> 2-Methyl-trans-aconitate + H2O (R11263, EC 4.2.1.117). Catalysed by 2-methylcitrate dehydratase (2-methyl-trans-aconitate forming): acnD (AHALO_2329).
(3) 2-Methyl-trans-aconitate <=> (Z)-But-2-ene-1,2,3-tricarboxylate (R11264, EC 5.3.3.-). Catalysed by 2-methylaconitate isomerase: prpF (AHALO_2330).
(4) (Z)-But-2-ene-1,2,3-tricarboxylate <=> (2S,3R)-3-Hydroxybutane-1,2,3-tricarboxylate. (2S,3R)-3-Hydroxybutane-1,2,3-tricarboxylate <=> (Z)-But-2-ene-1,2,3-tricarboxylate + H2O (R04425, EC 4.2.1.99). Catalysed by aconitate hydratase 2 / 2-methylisocitrate dehydratase: acnB.
(5) (2S,3R)-3-Hydroxybutane-1,2,3-tricarboxylate <=> Succinate. (2S,3R)-3-Hydroxybutane-1,2,3-tricarboxylate <=> Pyruvate + Succinate (R00409, EC 4.1.3.30). Catalysed by methylisocitrate lyase: prpB (AHALO_2327).
(6) Succinate <=> Fumarate. Reaction R02164 (frdA1, frdA2, frdB1, frdB2, frdC1, frdC2), as in step 6 of reaction sequence 6.
(7) Fumarate <=> (S)-Malate. Reaction R01082 (fumA, fumC), as in step 5 of reaction sequence 6.
(8) (S)-Malate <=> Oxaloacetate. Reaction R00342 (mdh), as in step 4 of reaction sequence 6. Alternatively: (S)-Malate + Quinone <=> Oxaloacetate + Hydroquinone (R00361, EC 1.1.5.4). Catalysed by malate dehydrogenase (quinone): mqo (AHALO_0589).

Further reactions
* Acetyl-CoA <=> Malonyl-CoA. ATP + Acetyl-CoA + HCO3- <=> ADP + Orthophosphate + Malonyl-CoA (R00742, EC 6.4.1.2). Catalysed by acetyl-CoA carboxylase, biotin carboxylase subunit: accC (AHALO_0068); acetyl-CoA carboxylase carboxyl transferase subunit alpha: accA (AHALO_0327); acetyl-CoA carboxylase carboxyl transferase subunit beta: accD (AHALO_0526); acetyl-CoA carboxylase biotin carboxyl carrier protein: accB (AHALO_0069).
* Propenoyl-CoA <=> Propanoyl-CoA. Propanoyl-CoA + NADP+ <=> Propenoyl-CoA + NADPH + H+ (R00919, EC 1.3.1.-). Catalysed by acrylyl-CoA reductase (NADPH): AHALO_0042.
* L-erythro-3-Methylmalyl-CoA <=> 2-Methylfumaryl-CoA. L-erythro-3-Methylmalyl-CoA <=> 2-Methylfumaryl-CoA + H2O (R05076, EC 4.2.1.148). Catalysed by 2-methylfumaryl-CoA hydratase: AHALO_1280.
* 2-Hydroxymuconate <=> gamma-Oxalocrotonate (R03966, EC 5.3.2.6). Catalysed by 4-oxalocrotonate tautomerase: AHALO_1901.
* 4-Hydroxy-2-oxopentanoate <=> Pyruvate + Acetaldehyde. Acetaldehyde + Pyruvate <=> 4-Hydroxy-2-oxopentanoate (R00750, EC 4.1.3.39). Catalysed by 4-hydroxy 2-oxovalerate aldolase: AHALO_1877.
* 2-Hydroxy-5-methyl-cis,cis-muconate <=> 2-Oxo-5-methyl-cis-muconate (R05389, EC 5.3.2.6). Catalysed by 4-oxalocrotonate tautomerase: AHALO_1901.
* (R)-3-Hydroxybutanoyl-CoA <=> Crotonoyl-CoA. (R)-3-Hydroxybutanoyl-CoA <=> Crotonoyl-CoA + H2O (R03027, EC 4.2.1.55). Catalysed by 3-hydroxybutyryl-CoA dehydratase: AHALO_0834.
* Oxaloacetate + Acetyl-CoA <=> Citrate. Citrate + CoA <=> Acetyl-CoA + H2O + Oxaloacetate (R00351, EC 2.3.3.1, 2.3.3.5). Catalysed by citrate synthase: gltA (AHALO_2283); 2-methylcitrate synthase: prpC.
* Isocitrate <=> Oxalosuccinate. Isocitrate + NADP+ <=> Oxalosuccinate + NADPH + H+ (R01899, EC 1.1.1.42). Catalysed by isocitrate dehydrogenase: icd.
* Oxalosuccinate <=> 2-Oxoglutarate. Oxalosuccinate <=> 2-Oxoglutarate + CO2 (R00268, EC 1.1.1.42). Catalysed by isocitrate dehydrogenase: icd.
* 2-Oxoglutarate <=> L-Glutamate. L-Glutamate + NADP+ + H2O <=> 2-Oxoglutarate + Ammonia + NADPH + H+ (R00248, EC 1.4.1.13, 1.4.1.4). Catalysed by glutamate dehydrogenase (NADP+): gdhA (AHALO_2361); glutamate synthase (NADPH) large chain: gltB (AHALO_1890); glutamate synthase (NADPH) small chain: AHALO_0024, gltD (AHALO_1889).
* L-Glutamate <=> L-threo-3-Methylaspartate. L-threo-3-Methylaspartate <=> L-Glutamate (R00262, EC 5.4.99.1). Catalysed by methylaspartate mutase sigma subunit: gmuS (AHALO_1531); methylaspartate mutase epsilon subunit: gmuE (AHALO_1532).
* 5-Oxopentanoate <=> Glutarate. 5-Oxopentanoate + NAD+ + H2O <=> Glutarate + NADH + H+ (R02401, EC 1.2.1.20). Catalysed by succinate-semialdehyde dehydrogenase / glutarate-semialdehyde dehydrogenase: gabD (AHALO_1644).
* Glycine <=> L-Serine. 5,10-Methylenetetrahydrofolate + Glycine + H2O <=> Tetrahydrofolate + L-Serine (R00945, EC 2.1.2.1). Catalysed by glycine hydroxymethyltransferase: glyA2 (AHALO_0037), glyA1 (AHALO_0791).
* D-Glycerate <=> 2-Phospho-D-glycerate. D-Glycerate + ATP <=> 2-Phospho-D-glycerate + ADP (R08572, EC 2.7.1.165). Catalysed by glycerate 2-kinase: glxK (AHALO_2297).
* 2-Phospho-D-glycerate <=> Phosphoenolpyruvate. 2-Phospho-D-glycerate <=> Phosphoenolpyruvate + H2O (R00658, EC 4.2.1.11). Catalysed by enolase 1/2/3: eno (AHALO_2574).
* Coenzyme M 7-mercaptoheptanoylthreonine-phosphate heterodisulfide <=> Coenzyme B + Coenzyme M. Coenzyme B + Coenzyme M + 2 Reduced ferredoxin + 2 CO2 + 2 H+ <=> Coenzyme M 7-mercaptoheptanoylthreonine-phosphate heterodisulfide + 2 Oxidized ferredoxin + 2 Formate (R11944, EC 1.8.98.6). Catalysed by formate dehydrogenase (coenzyme F420) alpha subunit: fdhH (AHALO_1025).
* Acetate <=> Acetyl-CoA. ATP + Acetate + CoA <=> AMP + Diphosphate + Acetyl-CoA (R00235, EC 6.2.1.1). Catalysed by acetyl-CoA synthetase: AHALO_1281.
* 10-Formyltetrahydrofolate <=> 5,10-Methenyltetrahydrofolate. 5,10-Methenyltetrahydrofolate + H2O <=> 10-Formyltetrahydrofolate + H+ (R01655, EC 3.5.4.9). Catalysed by methylenetetrahydrofolate dehydrogenase (NADP+) / methenyltetrahydrofolate cyclohydrolase: folD (AHALO_0774).
* 5,10-Methenyltetrahydrofolate <=> 5,10-Methylenetetrahydrofolate. 5,10-Methylenetetrahydrofolate + NADP+ <=> 5,10-Methenyltetrahydrofolate + NADPH (R01220, EC 1.5.1.5). Catalysed by methylenetetrahydrofolate dehydrogenase (NADP+) / methenyltetrahydrofolate cyclohydrolase: folD.
* (2R)-3-Sulfolactate <=> 3-Sulfopyruvate. (2R)-3-Sulfolactate + NAD+ <=> 3-Sulfopyruvate + NADH + H+ (R07136, EC 1.1.1.37). Catalysed by malate dehydrogenase: mdh.
* Oxaloacetate <=> Phosphoenolpyruvate. ATP + Oxaloacetate <=> ADP + Phosphoenolpyruvate + CO2 (R00341, EC 4.1.1.49). Catalysed by phosphoenolpyruvate carboxykinase (ATP): pckA (AHALO_1370).
* (S)-Malate <=> Pyruvate + CO2. (S)-Malate + NADP+ <=> Pyruvate + CO2 + NADPH + H+ (R00216, EC 1.1.1.40). Catalysed by malate dehydrogenase (oxaloacetate-decarboxylating)(NADP+): maeA (AHALO_1502).
* Ectoine <=> N(alpha)-Acetyl-L-2,4-diaminobutyrate. Ectoine + H2O <=> N(alpha)-Acetyl-L-2,4-diaminobutyrate (R09800, EC 3.5.4.44). Catalysed by ectoine hydrolase: doeA (AHALO_1645).
* Thiosulfate <=> Tetrathionate. 2 Thiosulfate + 2 Ferricytochrome c <=> Tetrathionate + 2 Ferrocytochrome c (R00029, EC 1.8.2.2). Catalysed by thiosulfate dehydrogenase: AHALO_1759.
* Thiosulfate <=> Sulfate. Thiosulfate + 5 H2O + 8 Ferricytochrome c <=> 2 Sulfate + 8 Ferrocytochrome c + 10 H+ (R10151). Catalysed by L-cysteine S-thiosulfotransferase: soxA (AHALO_0640); L-cysteine S-thiosulfotransferase: soxX (AHALO_0637); S-sulfosulfanyl-L-cysteine sulfohydrolase: soxB (AHALO_0643); sulfane dehydrogenase subunit SoxC: soxC (AHALO_0635); sulfur-oxidizing protein SoxY: soxY (AHALO_0638); sulfur-oxidizing protein SoxZ: soxZ (AHALO_0639); S-disulfanyl-L-cysteine oxidoreductase SoxD: soxD (AHALO_0636).
* Acetaldehyde <=> Acetate. Acetaldehyde + NADP+ + H2O <=> Acetate + NADPH + H+ (R00711, EC 1.2.1.-). Catalysed by aldehyde dehydrogenase: aldB (AHALO_2365).
* Glycolate <=> Glyoxylate. Glycolate + Oxygen <=> Glyoxylate + Hydrogen peroxide (R00475, EC 1.1.3.15). Catalysed by glycolate dehydrogenase FAD-linked subunit: AHALO_1948; glycolate dehydrogenase iron-sulfur subunit: AHALO_1324.
* Glycolate <=> Glyoxylate. Glycolate + Acceptor <=> Glyoxylate + Reduced acceptor (R00476, EC 1.1.99.14). Catalysed by glycolate dehydrogenase FAD-linked subunit: AHALO_1948; glycolate dehydrogenase iron-sulfur subunit: AHALO_1324.
* Pyruvate <=> Phosphoenolpyruvate. ATP + Pyruvate <=> ADP + Phosphoenolpyruvate (R00200, EC 2.7.1.40). Catalysed by pyruvate kinase: pykF (AHALO_2362), AHALO_2564.
* Pyruvate <=> Acetyl-CoA. Pyruvate + CoA + NAD+ <=> Acetyl-CoA + CO2 + NADH + H+ (R00209, EC 1.2.1.104). Catalysed by pyruvate dehydrogenase E1 component: aceE (AHALO_1735); dihydrolipoyl dehydrogenase: lpdA (AHALO_1733); pyruvate dehydrogenase E2 component (dihydrolipoyllysine-residue acetyltransferase): aceF (AHALO_1734).
* Succinate semialdehyde <=> Succinate. Succinate semialdehyde + NAD+ + H2O <=> Succinate + NADH + H+ (R00713, EC 1.2.1.16). Catalysed by succinate-semialdehyde dehydrogenase / glutarate-semialdehyde dehydrogenase: gabD.
* Succinate semialdehyde <=> Succinate. Succinate semialdehyde + NADP+ + H2O <=> Succinate + NADPH + H+ (R00714, EC 1.2.1.16, 1.2.1.79). Catalysed by succinate-semialdehyde dehydrogenase / glutarate-semialdehyde dehydrogenase: gabD.
* L-Glutamate <=> L-Glutamine. 2 L-Glutamate + NADP+ <=> L-Glutamine + 2-Oxoglutarate + NADPH + H+ (R00114, EC 1.4.1.13). Catalysed by glutamate synthase (NADPH) large chain: gltB; glutamate synthase (NADPH) small chain: AHALO_0024, gltD.
* L-Glutamate <=> 2-Oxoglutarate. L-Glutamate + NAD+ + H2O <=> 2-Oxoglutarate + Ammonia + NADH + H+ (R00243, EC 1.4.1.2). Catalysed by glutamate dehydrogenase: gdh2 (AHALO_0932).
* 2-Oxoglutarate <=> Succinyl-CoA. 2-Oxoglutarate + CoA + NAD+ <=> Succinyl-CoA + CO2 + NADH + H+ (R08549, EC 1.2.1.105). Catalysed by dihydrolipoyl dehydrogenase: lpdA.
* L-Glutamate <=> L-Glutamyl-tRNA(Glu). tRNA(Glu) + L-Glutamate + ATP <=> L-Glutamyl-tRNA(Glu) + Diphosphate + AMP (R05578, EC 6.1.1.17). Catalysed by glutamyl-tRNA synthetase: gltX2 (AHALO_0044), gltX1 (AHALO_1383).
* L-Glutamyl-tRNA(Glu) <=> (S)-4-Amino-5-oxopentanoate. L-Glutamyl-tRNA(Glu) + NADPH + H+ <=> (S)-4-Amino-5-oxopentanoate + tRNA(Glu) + NADP+ (R04109, EC 1.2.1.70). Catalysed by glutamyl-tRNA reductase: hemA (AHALO_0449).
* (S)-4-Amino-5-oxopentanoate <=> 5-Aminolevulinate. 5-Aminolevulinate <=> (S)-4-Amino-5-oxopentanoate (R02272, EC 5.4.3.8). Catalysed by glutamate-1-semialdehyde 2,1-aminomutase: hemL (AHALO_1142).
* 5-Aminolevulinate <=> Porphobilinogen. 2 5-Aminolevulinate <=> Porphobilinogen + 2 H2O (R00036, EC 4.2.1.24). Catalysed by porphobilinogen synthase: hemB (AHALO_1335).
* Porphobilinogen <=> Hydroxymethylbilane. 4 Porphobilinogen + H2O <=> Hydroxymethylbilane + 4 Ammonia (R00084, EC 2.5.1.61). Catalysed by hydroxymethylbilane synthase: hemC (AHALO_2332).
* Hydroxymethylbilane <=> Uroporphyrinogen III. Hydroxymethylbilane <=> Uroporphyrinogen III + H2O (R03165, EC 4.2.1.75). Catalysed by uroporphyrinogen-III synthase: hemD (AHALO_1431).
* Uroporphyrinogen III <=> Precorrin 2. 2 S-Adenosyl-L-methionine + Uroporphyrinogen III <=> 2 S-Adenosyl-L-homocysteine + Precorrin 2 (R03194, EC 2.1.1.107). Catalysed by uroporphyrin-III C-methyltransferase: cysG (AHALO_1123).
* 3-Phospho-D-glycerate <=> 3-Phosphonooxypyruvate. 3-Phospho-D-glycerate + NAD+ <=> 3-Phosphonooxypyruvate + NADH + H+ (R01513, EC 1.1.1.95). Catalysed by D-3-phosphoglycerate dehydrogenase / 2-oxoglutarate reductase: serA (AHALO_0320).
* D-Ribose 5-phosphate <=> 5-Phospho-alpha-D-ribose 1-diphosphate. ATP + D-Ribose 5-phosphate <=> AMP + 5-Phospho-alpha-D-ribose 1-diphosphate (R01049, EC 2.7.6.1). Catalysed by ribose-phosphate pyrophosphokinase: prs (AHALO_0555).
* Glutaconyl-1-CoA <=> Crotonoyl-CoA. Glutaconyl-1-CoA <=> Crotonoyl-CoA + CO2 (R03028, EC 1.3.8.6, 7.2.4.5). Catalysed by carboxybiotin decarboxylase: oadB (AHALO_1371).
* D-Lysine <=> 6-Amino-2-oxohexanoate. D-Lysine + 2-Oxo acid <=> 6-Amino-2-oxohexanoate + D-Amino acid (R02851, EC 2.6.1.21). Catalysed by D-alanine transaminase: AHALO_1539.
* L-Serine <=> O-Acetyl-L-serine. L-Serine + Acetyl-CoA <=> O-Acetyl-L-serine + CoA (R00586, EC 2.3.1.30). Catalysed by serine O-acetyltransferase: cysE (AHALO_1639).
* Hydrogen sulfide + O-Acetyl-L-serine <=> Acetate + L-Cysteine. O-Acetyl-L-serine + Hydrogen sulfide <=> L-Cysteine + Acetate (R00897, EC 2.5.1.47). Catalysed by cysteine synthase: cysK (AHALO_2690).
* L-Serine <=> 5,10-Methylenetetrahydromethanopterin. L-Serine + 5,6,7,8-Tetrahydromethanopterin <=> 5,10-Methylenetetrahydromethanopterin + Glycine + H2O (R09099, EC 2.1.2.1). Catalysed by glycine hydroxymethyltransferase: glyA2, glyA1.
* 2-Phospho-D-glycerate <=> 3-Phospho-D-glycerate (R01518, EC 5.4.2.12). Catalysed by 2,3-bisphosphoglycerate-independent phosphoglycerate mutase: pgm (AHALO_2230).
* alpha-D-Glucose 6-phosphate <=> beta-D-Fructose 6-phosphate (R02740, EC 5.3.1.9). Catalysed by glucose-6-phosphate isomerase: pgi.
* 4-Hydroxybenzoate <=> Phenol. 4-Hydroxybenzoate <=> Phenol + CO2 (R01238, EC 4.1.1.61). Catalysed by flavin prenyltransferase: ubiX (AHALO_1634).
* Formate <=> CO2. Formate + NAD+ <=> H+ + CO2 + NADH (R00519, EC 1.17.1.9). Catalysed by formate dehydrogenase major subunit: fdhF (AHALO_0997), fdhA (AHALO_1002); formate dehydrogenase iron-sulfur subunit: fdhGI (AHALO_0998), fdhGII (AHALO_1003); formate dehydrogenase subunit gamma: AHALO_0175, fdhC1 (AHALO_0999), fdhC2 (AHALO_1004).
* Formate <=> CO2. Formate + Coenzyme F420 <=> CO2 + Reduced coenzyme F420 (R10797, EC 1.17.98.3). Catalysed by formate dehydrogenase (coenzyme F420) alpha subunit: fdhH.
* L-Aspartate 4-semialdehyde <=> (2S,4S)-4-Hydroxy-2,3,4,5-tetrahydrodipicolinate. L-Aspartate 4-semialdehyde + Pyruvate <=> (2S,4S)-4-Hydroxy-2,3,4,5-tetrahydrodipicolinate + H2O (R10147, EC 4.3.3.7). Catalysed by 4-hydroxy-tetrahydrodipicolinate synthase: dapA (AHALO_1778).
* Ectoine <=> 5-Hydroxyectoine. Ectoine + 2-Oxoglutarate + Oxygen <=> 5-Hydroxyectoine + Succinate + CO2 (R08050, EC 1.14.11.55). Catalysed by ectoine hydroxylase: ectD (AHALO_1556).
* 5-Hydroxyectoine <=> (2S,3S)-2-Acetamido-3-hydroxy-4-aminobutyrate. 5-Hydroxyectoine + H2O <=> (2S,3S)-2-Acetamido-3-hydroxy-4-aminobutyrate (R13638, EC 3.5.4.44). Catalysed by ectoine hydrolase: doeA.
* Ammonia <=> L-Glutamine. ATP + L-Glutamate + Ammonia <=> ADP + Orthophosphate + L-Glutamine (R00253, EC 6.3.1.2). Catalysed by glutamine synthetase: glnA (AHALO_2234).
* Acrylic acid <=> Propanoate (R13556, EC 1.3.-.-). Catalysed by acrylate reductase flavoprotein subunit: AHALO_0484.
* 3'-Phosphoadenylyl sulfate <=> Adenylyl sulfate. 3'-Phosphoadenylyl sulfate + H2O <=> Adenylyl sulfate + Orthophosphate (R00508, EC 3.1.3.7). Catalysed by 3'(2'), 5'-bisphosphate nucleotidase: cysQ (AHALO_0821); bifunctional oligoribonuclease and PAP phosphatase NrnA: nrnA (AHALO_0309).
* O-Succinyl-L-homoserine + Hydrogen sulfide <=> L-Homocysteine + Succinate (R01288, EC 2.5.1.48). Catalysed by cystathionine gamma-synthase: AHALO_0730.
* Hydrogen sulfide <=> Polysulfide. n Hydrogen sulfide + n Quinone <=> Polysulfide + n Hydroquinone (R10152, EC 1.8.5.4). Catalysed by sulfide:quinone oxidoreductase: AHALO_0103, AHALO_0198.
* Thiosulfate <=> Hydrogen sulfide. Thiosulfate + Menaquinol <=> Sulfite + Hydrogen sulfide + Menaquinone (R10149, EC 1.8.5.5). Catalysed by thiosulfate reductase / polysulfide reductase chain A: AHALO_0201, AHALO_2400.
* D-Glucose 1-phosphate <=> UDP-glucose. UTP + D-Glucose 1-phosphate <=> Diphosphate + UDP-glucose (R00289, EC 2.7.7.9). Catalysed by UTP--glucose-1-phosphate uridylyltransferase: galU (AHALO_0797).
* UDP-glucose <=> UDP-glucuronate. UDP-glucose + H2O + 2 NAD+ <=> UDP-glucuronate + 2 NADH + 2 H+ (R00286, EC 1.1.1.22). Catalysed by UDPglucose 6-dehydrogenase: AHALO_0811.
* O-Phospho-L-serine <=> L-Serine. O-Phospho-L-serine + H2O <=> L-Serine + Orthophosphate (R00582, EC 3.1.3.3). Catalysed by phosphoserine phosphatase: serB (AHALO_2411).
* D-Fructose 1-phosphate <=> Glycerone phosphate. D-Fructose 1-phosphate <=> Glycerone phosphate + D-Glyceraldehyde (R02568, EC 4.1.2.13). Catalysed by fructose-bisphosphate aldolase, class II: fbaA.
* D-Glucose 1-phosphate <=> alpha-D-Glucose 6-phosphate (R00959, EC 5.4.2.2). Catalysed by phosphomannomutase / phosphoglucomutase: AHALO_0029.
* Pyridoxamine <=> Pyridoxal. Pyridoxamine + H2O + Oxygen <=> Pyridoxal + Ammonia + Hydrogen peroxide (R01710, EC 1.4.3.5). Catalysed by pyridoxamine 5'-phosphate oxidase: pdxH (AHALO_1653).
* Pyridoxine <=> Pyridoxal. Pyridoxine + Oxygen <=> Pyridoxal + Hydrogen peroxide (R01711, EC 1.4.3.5). Catalysed by pyridoxamine 5'-phosphate oxidase: pdxH.
* L-Homoserine <=> O-Phospho-L-homoserine. ATP + L-Homoserine <=> ADP + O-Phospho-L-homoserine (R01771, EC 2.7.1.39). Catalysed by homoserine kinase: thrB (AHALO_0313); homoserine kinase type II: AHALO_1483.
* O-Phospho-L-homoserine <=> L-Threonine. O-Phospho-L-homoserine + H2O <=> L-Threonine + Orthophosphate (R01466, EC 4.2.3.1). Catalysed by threonine synthase: thrC (AHALO_0342), AHALO_1187.
* L-Homoserine <=> L-Aspartate 4-semialdehyde. L-Homoserine + NAD+ <=> L-Aspartate 4-semialdehyde + NADH + H+ (R01773, EC 1.1.1.3). Catalysed by homoserine dehydrogenase: hom (AHALO_0106).
* L-Homoserine <=> L-Aspartate 4-semialdehyde. L-Homoserine + NADP+ <=> L-Aspartate 4-semialdehyde + NADPH + H+ (R01775, EC 1.1.1.3). Catalysed by homoserine dehydrogenase: hom.
* L-Homoserine <=> O-Succinyl-L-homoserine. Succinyl-CoA + L-Homoserine <=> CoA + O-Succinyl-L-homoserine (R01777, EC 2.3.1.46). Catalysed by homoserine O-acetyltransferase/O-succinyltransferase: metX (AHALO_1169).
* Trimethylamine N-oxide <=> Trimethylamine. Trimethylamine + 2 Ferricytochrome c + H2O <=> Trimethylamine N-oxide + 2 Ferrocytochrome c + 2 H+ (R02560, EC 1.7.2.3). Catalysed by trimethylamine-N-oxide reductase (cytochrome c): AHALO_0087, AHALO_1844, AHALO_2199.
* N-Succinyl-LL-2,6-diaminoheptanedioate <=> LL-2,6-Diaminoheptanedioate. N-Succinyl-LL-2,6-diaminoheptanedioate + H2O <=> Succinate + LL-2,6-Diaminoheptanedioate (R02734, EC 3.5.1.18). Catalysed by succinyl-diaminopimelate desuccinylase: dapE (AHALO_1208).
* LL-2,6-Diaminoheptanedioate <=> meso-2,6-Diaminoheptanedioate (R02735, EC 5.1.1.7). Catalysed by diaminopimelate epimerase: dapF (AHALO_0137).
* meso-2,6-Diaminoheptanedioate <=> L-Lysine. meso-2,6-Diaminoheptanedioate <=> L-Lysine + CO2 (R00451, EC 4.1.1.20). Catalysed by diaminopimelate decarboxylase: lysA (AHALO_0264).
* L-Fuculose 1-phosphate <=> (S)-Lactaldehyde + Glycerone phosphate. L-Fuculose 1-phosphate <=> Glycerone phosphate + (S)-Lactaldehyde (R02262, EC 4.1.2.17). Catalysed by L-fuculose-phosphate aldolase: AHALO_1543.
* 2-Carboxy-2,5-dihydro-5-oxofuran-2-acetate <=> 2-Oxo-2,3-dihydrofuran-5-acetate. 2-Carboxy-2,5-dihydro-5-oxofuran-2-acetate <=> 2-Oxo-2,3-dihydrofuran-5-acetate + CO2 (R03470, EC 4.1.1.44). Catalysed by 4-carboxymuconolactone decarboxylase: AHALO_1226.
* D-Allose 6-phosphate <=> D-Allulose 6-phosphate (R09030, EC 5.3.1.6). Catalysed by ribose 5-phosphate isomerase B: rpiB.
* 2,3,4,5-Tetrahydrodipicolinate <=> (2S,4S)-4-Hydroxy-2,3,4,5-tetrahydrodipicolinate. 2,3,4,5-Tetrahydrodipicolinate + NAD+ + H2O <=> (2S,4S)-4-Hydroxy-2,3,4,5-tetrahydrodipicolinate + NADH + H+ (R04198, EC 1.17.1.8). Catalysed by 4-hydroxy-tetrahydrodipicolinate reductase: dapB (AHALO_0284).
* 2,3,4,5-Tetrahydrodipicolinate <=> (2S,4S)-4-Hydroxy-2,3,4,5-tetrahydrodipicolinate. 2,3,4,5-Tetrahydrodipicolinate + NADP+ + H2O <=> (2S,4S)-4-Hydroxy-2,3,4,5-tetrahydrodipicolinate + NADPH + H+ (R04199, EC 1.17.1.8). Catalysed by 4-hydroxy-tetrahydrodipicolinate reductase: dapB.
* 2,3,4,5-Tetrahydrodipicolinate <=> N-Succinyl-2-L-amino-6-oxoheptanedioate. Succinyl-CoA + 2,3,4,5-Tetrahydrodipicolinate + H2O <=> CoA + N-Succinyl-2-L-amino-6-oxoheptanedioate (R04365, EC 2.3.1.117). Catalysed by 2,3,4,5-tetrahydropyridine-2,6-dicarboxylate N-succinyltransferase: dapD (AHALO_1128).
* N-Succinyl-LL-2,6-diaminoheptanedioate <=> N-Succinyl-2-L-amino-6-oxoheptanedioate. N-Succinyl-LL-2,6-diaminoheptanedioate + 2-Oxoglutarate <=> N-Succinyl-2-L-amino-6-oxoheptanedioate + L-Glutamate (R04475, EC 2.6.1.17). Catalysed by acetylornithine/N-succinyldiaminopimelate aminotransferase: argD (AHALO_2359).
* 2,4-Diamino-6-nitrotoluene <=> 2,4-Diamino-6-hydroxylaminotoluene (R08034, EC 1.12.99.6). Catalysed by uptake hydrogenase small subunit: AHALO_1103.

Name of this pathway: Microbial metabolism in diverse environments - Malaciobacter halophilus
KEGG pathway ahs01120
Class: Pathway map

Modules complete in this genome
* Ectoine biosynthesis, aspartate => ectoine (M00033)
* Pentose phosphate pathway, non-oxidative phase, fructose-6P => ribose-5P (M00007)
* Assimilatory sulfate reduction, sulfate => H2S (M00176)
* Dissimilatory nitrate reduction, nitrate => ammonia (M00530)
* Sulfur oxidation, SOX system, thiosulfate => sulfate (M00595)
* Phosphate acetyltransferase-acetate kinase pathway, acetyl-CoA => acetate (M00579)
